Methionine Metabolism in an organism or community that the file does not name
Subsystem of SRR9274770.asm1 (Gibbons-Lab/2021_microbiome_course_data), a genome-scale metabolic model of an organism or community that the file does not name. It holds 25 reactions and 21 genes.
The model file names no subsystems; reactions are grouped by the subsystem or pathway that their identifiers have in BiGG, VMH, KEGG or MetaCyc, so a group may be only a fragment of its pathway.

- 1,2-Dihydroxy-5-(methylthio)pent-1-en-3-one + O2 → 4-Methylthio-2-oxobutanoate + Formate + H+ in the cytosol. Acireductone dioxygenase (EC 1.13.11.54), no gene assigned. Rhea 24504, 24505; KEGG R07364; MetaNetX MNXR95227.
- 4-Methylthio-2-oxobutanoate + L-Glutamate ⇌ 2-Oxoglutarate + H+ + L-Methionine in the cytosol. Methionine transaminase (EC 2.6.1.5, 2.6.1.57), encoded by k79_41_12. Rhea 25796, 25797; KEGG R07396; MetaNetX MNXR95923.
- ATP + H2O + L-Methionine → S-Adenosyl-L-methionine + Phosphate + Diphosphate in the cytosol. Methionine adenosyltransferase (EC 2.5.1.6), encoded by k79_95_12 or (k79_193_29 and k79_95_12). Rhea 21080, 21081; KEGG R00177; MetaNetX MNXR101407.
- S-Adenosyl-L-methionine + Cytosine ⇌ 5-Methylcytosine + S-Adenosyl-L-homocysteine + H+ in the cytosol. Cytosine 5 methyltransferase (EC 2.1.1.37), encoded by k79_290_4. MetaNetX MNXR97062.
- S-Adenosyl-L-homocysteine + H2O → Adenine + S-Ribosyl-L-homocysteine in the cytosol. S-adenosylhomocysteine nucleosidase (EC 3.2.2.9), encoded by k79_101_17 or k79_156_30. Rhea 17805, 17806; KEGG R00194; MetaNetX MNXR95625.
- S-Ribosyl-L-homocysteine → 4,5-dihydroxy-2,3-pentanedione + L-Homocysteine in the cytosol. S-ribosylhomocysteine cleavage enzyme (EC 4.4.1.21), encoded by k79_156_31. Rhea 17753, 17754; KEGG R01291; MetaNetX MNXR104026.
- L-Homocysteine + L-Serine → L-Cystathionine + H2O in the cytosol. Cystathionine beta synthase (EC 4.2.1.22), encoded by k79_251_80. Rhea 10112, 10113; KEGG R01290; MetaNetX MNXR97019.
- L-Cystathionine + H2O → 2-Oxobutanoate + L-Cysteine + Ammonium in the cytosol. Cystathionine g lyase (EC 4.4.1.1), encoded by k79_274_95. Rhea 14005, 14006; KEGG R01001; MetaNetX MNXR97012.
- O Acetyl L homoserine + L-Cysteine ⇌ Acetate + L-Cystathionine + H+ in the cytosol. Metb1 (rev) (EC 2.5.1.48), encoded by k79_274_95. Rhea 30931, 30932; KEGG R03217; MetaNetX MNXR95637.
- Acetate + H+ + L-Homocysteine + Sulfite + Oxidized thioredoxin → O Acetyl L homoserine + Reduced thioredoxin + Thiosulfate in the cytosol. HCYSS2, encoded by k79_274_95.
- O Acetyl L homoserine + Methanethiol → Acetate + H+ + L-Methionine in the cytosol. O acetylhomoserine  thiol  lyase (EC 2.5.1.49), encoded by k79_274_95 or (k79_251_80 and k79_35_3). Rhea 10048, 10049; KEGG R00651; MetaNetX MNXR95634.
- H2O + L-Methionine → 2-Oxobutanoate + Methanethiol + Ammonium in the cytosol. Methionine g lyase (EC 4.4.1.11), encoded by k79_274_95 or k79_35_3. Rhea 23800, 23801; KEGG R00654; MetaNetX MNXR101474.
- L-Homocysteine + 5 Methyltetrahydropteroyltri L glutamate C25H36N8O12 ⇌ Tetrahydropteroyltri L glutamate C24H34N8O12 + L-Methionine in the cytosol. MS_1, encoded by k79_193_18.
- O Acetyl L homoserine + Hydrogen sulfide → Acetate + H+ + L-Homocysteine in the cytosol. O acetylhomoserine  thiol  lyase (EC 2.5.1.49), encoded by k79_274_95 or k79_35_3. Rhea 27822, 27823; KEGG R01287; MetaNetX MNXR95631.
- S-Adenosyl-L-methionine + L-Homocysteine → S-Adenosyl-L-homocysteine + H+ + L-Methionine in the cytosol. Homocysteine S-methyltransferase (EC 2.1.1.10), encoded by k79_101_10 or k79_234_41. Rhea 21820, 21821; KEGG R00650; MetaNetX MNXR100577.
- 5-Methyltetrahydrofolate + L-Homocysteine → H+ + L-Methionine + 5,6,7,8-Tetrahydrofolate in the cytosol. Methionine synthase (EC 2.1.1.13), encoded by k79_234_41 or k79_277_67. Rhea 11172, 11173; KEGG R00946; MetaNetX MNXR101481.
- Hydrogen sulfide + O-Succinyl-L-homoserine ⇌ L-Homocysteine + Succinate + H+ in the cytosol. O succinylhomoserine lyase  H2S (EC 2.5.1.-, 2.5.1.48), encoded by k79_274_95 or k79_35_3. Rhea 27826, 27827; KEGG R01288; MetaNetX MNXR104382.
- Hydrogen sulfide + O-Succinyl-L-homoserine ⇌ H+ + L-Homocysteine + Succinate in the cytosol. O-succinylhomoserine lyase (H2S) (EC 2.5.1.-, 2.5.1.48), encoded by k79_274_95. Rhea 27826, 27827; KEGG R01288; MetaNetX MNXR104382.
- L-Methionine Sulfoxide + Reduced thioredoxin → H2O + L-Methionine + Oxidized thioredoxin in the cytosol. L-methionine-S-oxide reductase (EC 1.8.4.13, 1.8.4.14), encoded by k79_205_25 or k79_78_17 or (k79_205_25 and k79_265_80) or (k79_205_25 and k79_78_17) or (k79_265_80 and k79_277_77) or (k79_277_77 and k79_78_17). KEGG R02025; MetaNetX MNXR101484.
- L-methionine-R-sulfoxide + Reduced thioredoxin → H2O + L-Methionine + Oxidized thioredoxin in the cytosol. L-methionine-R-sulfoxide reductase (EC 1.8.4.14), encoded by k79_205_25 or k79_78_17 or (k79_205_25 and k79_265_80) or (k79_205_25 and k79_78_17) or (k79_265_80 and k79_277_77) or (k79_277_77 and k79_78_17). KEGG R07608; MetaNetX MNXR138594.
- L-Cystathionine + H2O → L-Homocysteine + Ammonium + Pyruvate in the cytosol. Cystathionine b-lyase (EC 4.4.1.8), encoded by k79_179_67 or k79_265_26 or k79_274_95. Rhea 13965, 13966; KEGG R01286; MetaNetX MNXR96469.
- L-Cysteine + O-Succinyl-L-homoserine → L-Cystathionine + H+ + Succinate in the cytosol. O-succinylhomoserine lyase (L-cysteine) (EC 2.5.1.48), encoded by k79_274_95 or k79_35_3. Rhea 20397, 20398; KEGG R03260; MetaNetX MNXR104380.
- Acetyl-CoA + L-Homoserine → O Acetyl L homoserine + CoA in the cytosol. Homoserine O trans acetylase (EC 2.3.1.31), encoded by k79_274_95 or k79_93_6. Rhea 13701, 13702; KEGG R01776; MetaNetX MNXR100736.
- L-Homoserine + Succinyl-CoA → CoA + O-Succinyl-L-homoserine in the cytosol. Homoserine O-succinyltransferase (EC 2.3.1.46), encoded by k79_93_6. Rhea 22008, 22009; KEGG R01777; MetaNetX MNXR100741.
- H2O + O-Succinyl-L-homoserine → 2-Oxobutanoate + H+ + Ammonium + Succinate in the cytosol. O succinylhomoserine lyase  elimination   reversible (EC 2.5.1.48, 4.2.99.9), encoded by k79_274_95 or k79_35_3. KEGG R00999; MetaNetX MNXR104384.